One subsystem of iJR904 (JBEI/jqmm), a genome-scale metabolic model of Escherichia coli str. K-12 substr. MG1655: 25 reactions and 27 genes.

- ATP + 7 CoA + 6 FAD + 6 H2O + 6 NAD+ + tetradecanoate n C140 -> 7 Acetyl CoA + AMP + 6 FADH2 + 6 H + 6 Nicotinamide adenine dinucleotide reduced + Diphosphate in the cytosol. Fatty acid oxidation (tetradecanoate), encoded by fadA and fadB and fadD and fadE.
- 2 Acetyl CoA <-> Acetoacetyl CoA + CoA in the cytosol. Acetyl-CoA C-acetyltransferase (EC 2.3.1.9), encoded by atoB.
- Acetyl CoA + ATP + Bicarbonate <-> ADP + H + Malonyl CoA + Phosphate in the cytosol. ACCOACr (EC 6.4.1.2), encoded by accA and accD and accB and accC.
- acyl carrier protein + Malonyl CoA <-> CoA + Malonyl acyl carrier protein in the cytosol. Malonyl-CoA-ACP transacylase (EC 2.3.1.39), encoded by fabD.
- Acetoacetyl ACP + 14 H + 4 Malonyl acyl carrier protein + 10 Nicotinamide adenine dinucleotide phosphate reduced -> 4 acyl carrier protein + 4 CO2 + Dodecanoyl ACP n C120ACP + 5 H2O + 10 NADP+ in the cytosol. Fatty acid biosynthesis (n-C12:0), encoded by (fabA and fabB and fabG and fabI) or (fabB and fabG and fabI and fabZ) or (fabF and fabG and fabI and fabZ) or (fabA and fabF and fabG and fabI).
- acyl carrier protein + Acetyl CoA <-> Acetyl ACP + CoA in the cytosol. Acetyl-CoA ACP transacylase (EC 2.3.1.38), encoded by fabH.
- Acetyl ACP + H + Malonyl acyl carrier protein -> acyl carrier protein + Acetoacetyl ACP + CO2 in the cytosol. Beta-ketoacyl-ACP synthase (EC 2.3.1.41), encoded by fabB or fabF.
- Acetoacetyl ACP + 17 H + 5 Malonyl acyl carrier protein + 12 Nicotinamide adenine dinucleotide phosphate reduced -> 5 acyl carrier protein + 5 CO2 + 6 H2O + Myristoyl ACP n C140ACP + 12 NADP+ in the cytosol. Fatty acid biosynthesis (n-C14:0), encoded by (fabA and fabB and fabG and fabI) or (fabB and fabG and fabI and fabZ) or (fabF and fabG and fabI and fabZ) or (fabA and fabF and fabG and fabI).
- Glycerol 3 phosphate + 0.14 cis hexadec 9 enoyl acyl carrier protein n C161 + 0.04 Myristoyl ACP n C140ACP + cis octadec 11 enoyl acyl carrier protein n C181 + 0.72 Palmitoyl ACP n C160ACP + 0.1 cis tetradec 7 enoyl acyl carrier protein n C141 -> 2 acyl carrier protein + 0.02 phosphatidate Ecoli in the cytosol. Phosphatidic acid synthase (Ecoli), encoded by plsB and plsC.
- CTP + H + 0.02 phosphatidate Ecoli <-> 0.02 CDPdiacylglycerol E coli + Diphosphate in the cytosol. CDP-Diacylglycerol synthetase (Ecoli) (EC 2.7.7.41), encoded by cdsA.
- 0.02 CDPdiacylglycerol E coli + H2O -> CMP + 2 H + 0.02 phosphatidate Ecoli in the cytosol. CDP-Diacylglycerol pyrophostatase (Ecoli) (EC 3.6.1.26), encoded by cdh.
- 0.02 CDPdiacylglycerol E coli + Glycerol 3 phosphate <-> CMP + H + 0.02 Phosphatidylglycerophosphate Ecoli in the cytosol. Phosphatidylglycerol synthase (Ecoli) (EC 2.7.8.5), encoded by pgsA.
- H2O + 0.02 Phosphatidylglycerophosphate Ecoli -> 0.02 Phosphatidylglycerol Ecoli + Phosphate in the cytosol. Phosphatidylglycerol phosphate phosphatase (Ecoli) (EC 3.1.3.27), encoded by pgpA or pgpB.
- 0.04 Phosphatidylglycerol Ecoli <-> 0.02 Cardiolipin Ecoli + Glycerol in the cytosol. Cardiolipin Synthase (E.coli), encoded by clsA.
- 0.02 CDPdiacylglycerol E coli + L Serine <-> CMP + H + 0.02 phosphatidylserine Ecoli in the cytosol. Phosphatidylserine syntase (Ecoli) (EC 2.7.8.8), encoded by pssA.
- H + 0.02 phosphatidylserine Ecoli -> CO2 + 0.02 Phosphatidylethanolamine ecoli in the cytosol. Phosphatidylserine decarboxylase (Ecoli) (EC 4.1.1.65), encoded by psd.
- Acetoacetyl ACP + 16 H + 5 Malonyl acyl carrier protein + 11 Nicotinamide adenine dinucleotide phosphate reduced -> 5 acyl carrier protein + 5 CO2 + 6 H2O + 11 NADP+ + cis tetradec 7 enoyl acyl carrier protein n C141 in the cytosol. Fatty acid biosynthesis (n-C14:1), encoded by fabA and fabB and fabG and fabI and fabZ.
- Acetoacetyl ACP + 20 H + 6 Malonyl acyl carrier protein + 14 Nicotinamide adenine dinucleotide phosphate reduced -> 6 acyl carrier protein + 6 CO2 + 7 H2O + 14 NADP+ + Palmitoyl ACP n C160ACP in the cytosol. Fatty acid biosynthesis (n-C16:0), encoded by (fabA and fabB and fabG and fabI) or (fabB and fabG and fabI and fabZ) or (fabF and fabG and fabI and fabZ) or (fabA and fabF and fabG and fabI).
- Acetoacetyl ACP + 19 H + 6 Malonyl acyl carrier protein + 13 Nicotinamide adenine dinucleotide phosphate reduced -> 6 acyl carrier protein + 6 CO2 + 7 H2O + cis hexadec 9 enoyl acyl carrier protein n C161 + 13 NADP+ in the cytosol. Fatty acid biosynthesis (n-C16:1), encoded by fabA and fabB and fabG and fabI and fabZ.
- Acetoacetyl ACP + 22 H + 7 Malonyl acyl carrier protein + 15 Nicotinamide adenine dinucleotide phosphate reduced -> 7 acyl carrier protein + 7 CO2 + 8 H2O + 15 NADP+ + cis octadec 11 enoyl acyl carrier protein n C181 in the cytosol. Fatty acid biosynthesis (n-C18:1), encoded by fabA and fabB and fabF and fabG and fabI and fabZ.
- Dodecanoyl ACP n C120ACP + 2 H + Malonyl acyl carrier protein + Nicotinamide adenine dinucleotide phosphate reduced -> R 3 Hydroxytetradecanoyl acyl carrier protein + acyl carrier protein + CO2 + NADP+ in the cytosol. 3-hydroxy-myristoyl-ACP synthesis, encoded by (fabB and fabG) or (fabF and fabG).
- Acetyl CoA + H + Malonyl acyl carrier protein -> Acetoacetyl ACP + CO2 + CoA in the cytosol. Beta-ketoacyl-ACP synthase (2) (EC 2.3.1.180), encoded by fabH.
- H + Malonyl acyl carrier protein -> Acetyl ACP + CO2 in the cytosol. Malonyl-ACP decarboxylase (EC 2.3.1, 4.1.1.87), encoded by fabB.
- ATP + 8 CoA + 7 FAD + 7 H2O + Hexadecanoate n C160 + 7 NAD+ -> 8 Acetyl CoA + AMP + 7 FADH2 + 7 H + 7 Nicotinamide adenine dinucleotide reduced + Diphosphate in the cytosol. Fatty acid oxidation (n-C16:0), encoded by fadA and fadB and fadD and fadE.
- ATP + 9 CoA + 8 FAD + 8 H2O + 8 NAD+ + octadecanoate n C180 -> 9 Acetyl CoA + AMP + 8 FADH2 + 8 H + 8 Nicotinamide adenine dinucleotide reduced + Diphosphate in the cytosol. Fatty acid oxidation (octadecanoate), encoded by fadA and fadB and fadD and fadE.

Subsystem: Membrane Lipid Metabolism